DS_GAPFILLED (AmDeep/Metabolic-Modelling-Project): Biotin metabolism
Organism: an organism or community that the file does not name
3 reactions.
The model file names no subsystems; reactions are grouped by the subsystem or pathway that their identifiers have in BiGG, VMH, KEGG or MetaCyc, so a group may be only a fragment of its pathway.

1. 6-Carboxyhexanoyl-CoA:L-alanine C-carboxyhexanoyltransferase (decarboxylating), EC 2.3.1.47
   L-Alanine + H+ + Pimeloyl-CoA → CoA + CO2 + 8-Amino-7-oxononanoate  (cytosol)

2. S-Adenosyl-L-methionine:8-amino-7-oxononanoate aminotransferase, EC 2.6.1.62
   S-Adenosyl-L-methionine + 8-Amino-7-oxononanoate ⇌ 7-8-Diaminononanoate + S-Adenosyl-4-methylthio-2-oxobutanoate  (m0)

3. 7,8-Diaminononanoate:carbon-dioxide cyclo-ligase, EC 6.3.3.3
   ATP + CO2 + 7-8-Diaminononanoate → ADP + Phosphate + 3 H+ + Dethiobiotin  (m0)